C5-Branched dibasic acid metabolism in Bordetella pertussis
Subsystem of 520.1019 (emmamglass/ProbioticsAndWomensHealth), a genome-scale metabolic model of Bordetella pertussis. It holds 6 reactions and 28 genes.
The model file names no subsystems; reactions are grouped by the subsystem or pathway that their identifiers have in BiGG, VMH, KEGG or MetaCyc, so a group may be only a fragment of its pathway.
Identifiers like reu:Reut_B3541 are KEGG genes, often of other species, which seem to stand in for this genome's matching genes.

1. Succinyl-CoA:citramalate CoA-transferase (rxn02258_c), EC 2.8.3.7
   Succinyl-CoA + S-Citramalate <=> L-Citramalyl-CoA + Succinate  (cytosol)
   Genes: reu:Reut_B3541 or aef:GEV26_09330 or adk:Alide2_0259 or cag:Cagg_1331 or fal:FRAAL3412 or gru:GCWB2_12120 or sfh:SFHH103_02515 or boh:AKI39_05275 or teh:GKE56_14400 or cau:Caur_0178 or mno:Mnod_6787 or slv:SLIV_22030 or sti:Sthe_1793 or blin:BLSMQ_0276 or spav:Spa2297_13590 or eke:EK0264_05060

2. Succinyl-CoA:citramalate CoA-transferase (rxn01734_c), EC 2.8.3.20, 2.8.3.7
   Itaconate + Succinyl-CoA <=> Itaconyl-CoA + Succinate  (cytosol)
   Genes: reu:Reut_B3541 or aef:GEV26_09330 or adk:Alide2_0259 or fal:FRAAL3412 or gru:GCWB2_12120 or sfh:SFHH103_02515 or boh:AKI39_05275 or teh:GKE56_14400 or mno:Mnod_6787 or slv:SLIV_22030 or sti:Sthe_1793 or blin:BLSMQ_0276 or spav:Spa2297_13590 or eke:EK0264_05060

3. Itaconate--CoA ligase (ADP-forming) (rxn30152_c), EC 6.2.1.5
   ATP + CoA + Itaconate <=> ADP + Phosphate + Itaconyl-CoA  (cytosol)
   Genes: bpe:BP2540 or bpe:BP2541

4. (3S)-Citramalyl-Coa Hydro-Lyase (Itaconyl-Coa-Forming) (rxn01805_c), EC 4.2.1.56
   L-Citramalyl-CoA <=> H2O + Itaconyl-CoA  (cytosol)
   Genes: bpc:BPTD_0451

5. cis-Aconitate carboxy-lyase (rxn01605_c), EC 4.1.1.6
   H+ + cis-Aconitate => Itaconate + CO2  (cytosol)
   Genes: tgl:HFZ77_15530 or bcai:K788_0005394 or pter:C2L65_18775 or frp:AX769_07395 or bhz:ACR54_00754 or thef:E1B22_01010 or sphd:HY78_17855

6. L-threo-3-Methylaspartate ammonia-lyase (rxn02625_c), EC 4.3.1.2
   L-threo-3-Methylaspartate => Mesaconate + NH3  (cytosol)
   Genes: bpe:BP0806 or bpe:BP3177

Genes: reu:Reut_B3541, aef:GEV26_09330, adk:Alide2_0259, cag:Cagg_1331, fal:FRAAL3412, gru:GCWB2_12120, sfh:SFHH103_02515, boh:AKI39_05275, teh:GKE56_14400, cau:Caur_0178, mno:Mnod_6787, slv:SLIV_22030, sti:Sthe_1793, blin:BLSMQ_0276, spav:Spa2297_13590, eke:EK0264_05060, tgl:HFZ77_15530, bcai:K788_0005394, pter:C2L65_18775, frp:AX769_07395, bhz:ACR54_00754, thef:E1B22_01010, sphd:HY78_17855, bpe:BP2540, bpe:BP2541, bpc:BPTD_0451, bpe:BP0806, bpe:BP3177